SRR9222316.asm1 (Gibbons-Lab/2021_microbiome_course_data): Citric Acid Cycle
Organism: an organism or community that the file does not name
9 reactions and 13 genes.
The model file names no subsystems; reactions are grouped by the subsystem or pathway that their identifiers have in BiGG, VMH, KEGG or MetaCyc, so a group may be only a fragment of its pathway.

1. Malate dehydrogenase (MDH), EC 1.1.1.299, 1.1.1.37
   L-Malate + NAD+ <=> H+ + NADH + Oxaloacetate  (cytosol)
   Genes: k141_71_46 or k141_76_8

2. Citrate synthase (CS), EC 2.3.3.1, 2.3.3.16, 2.3.3.3
   Acetyl-CoA + H2O + Oxaloacetate => Citrate + CoA + H+  (cytosol)
   Genes: k141_44_76

3. Aconitate hydratase (ACONT), EC 4.2.1.3
   Citrate <=> Isocitrate  (cytosol)
   Genes: k141_32_25 or k141_32_26 or k141_44_75

4. Aconitase (half-reaction B, Isocitrate hydro-lyase) (ACONTb), EC 4.2.1.3
   Cis-Aconitate + H2O <=> Isocitrate  (cytosol)
   Genes: k141_32_25 or k141_44_75

5. Isocitrate dehydrogenase (NADP) (ICDHyr), EC 1.1.1.42
   Isocitrate + NADP+ <=> 2-Oxoglutarate + CO2 + NADPH  (cytosol)
   Genes: k141_44_77

6. 2-Oxogluterate dehydrogenase (AKGDH), EC 1.2.1.52, 1.2.4.2, 1.8.1.4, 2.3.1.61
   2-Oxoglutarate + CoA + NAD+ => CO2 + NADH + Succinyl-CoA  (cytosol)
   Genes: k141_76_210 or k141_76_211 or (k141_38_20 and k141_76_210) or (k141_72_65 and k141_76_211) or (k141_76_210 and k141_76_211)

7. 2 oxoglutarate decarboxylase (OXGDC), EC 4.1.1.71
   2-Oxoglutarate + H+ => CO2 + Succinic semialdehyde  (cytosol)
   Genes: k141_76_124

8. Aconitase (half-reaction A, Citrate hydro-lyase) (ACONTa), EC 4.2.1.3
   Citrate <=> Cis-Aconitate + H2O  (cytosol)
   Genes: k141_32_25 or k141_44_75

9. Succinate dehydrogenase (SUCD1), EC 1.3.5.1
   FADH2 + Fumarate => FAD + Succinate  (cytosol)
   Genes: k141_74_41